modelPOA_new (euba/BacArena): Quorum sensing, AHL
Organism: Pseudomonas aeruginosa PAO1
3 reactions and 5 genes.

reaction | equation | compartment | EC | gene rule | PMID
IR00853: 5-Methylcytosine aminohydrolase | H2O + H+ + 5-Methylcytosine => Thymine + NH4+ | several | - | PA3480 or codA [PA0437] | -
IR10367: cyanide insensitive ubiquinone oxidase | 2 Ubiquinol-8 + 4 H+ + Oxygen => 4 H+[e] + 2 Ubiquinone-8 + 2 H2O | several | - | cioB [PA3929] and cioA [PA3930] | -
IR04347: ribonucleoside-triphosphate reductase (UTP) | UTP + Reduced thioredoxin => H2O + Oxidized thioredoxin + dUTP | several | - | nrdD [PA1920] | -

Genes: PA3480, codA, cioB, cioA, nrdD